Cardiolipin Biosynthesis CL(16:1(9Z)/18:2(9Z,12Z)/20:0/20:4(5Z,8Z,11Z,14Z)) (SMP0084235, PW085253)

Organism: Caenorhabditis elegans
Category: Metabolite Pathway / Metabolic

Summary:
Cardiolipin (CL) is an important component of the inner mitochondrial membrane where it constitutes about 20% of the total lipid composition. It is essential for the optimal function of numerous enzymes that are involved in mitochondrial energy metabolism (Wikipedia). Cardiolipin biosynthesis occurs mainly in the mitochondria, but there also exists an alternative synthesis route for CDP-diacylglycerol that takes place in the endoplasmic reticulum. This second route may supplement this pathway. All membrane-localized enzymes are coloured dark green in the image. First, dihydroxyacetone phosphate (or glycerone phosphate) from glycolysis is used by the cytosolic enzyme glycerol-3-phosphate dehydrogenase [NAD(+)] to synthesize sn-glycerol 3-phosphate. Second, the mitochondrial outer membrane enzyme glycerol-3-phosphate acyltransferase esterifies an acyl-group to the sn-1 position of sn-glycerol 3-phosphate to form 1-acyl-sn-glycerol 3-phosphate (lysophosphatidic acid or LPA). Third, the enzyme 1-acyl-sn-glycerol-3-phosphate acyltransferase converts LPA into phosphatidic acid (PA or 1,2-diacyl-sn-glycerol 3-phosphate) by esterifying an acyl-group to the sn-2 position of the glycerol backbone. PA is then transferred to the inner mitochondrial membrane to continue cardiolipin synthesis. Fourth, magnesium-dependent phosphatidate cytidylyltransferase catalyzes the conversion of PA into CDP-diacylglycerol. Fifth, CDP-diacylglycerol--glycerol-3-phosphate 3-phosphatidyltransferase synthesizes phosphatidylglycerophosphate (PGP). Sixth, phosphatidylglycerophosphatase and protein-tyrosine phosphatase dephosphorylates PGP to form phosphatidylglycerol (PG). Last, cardiolipin synthase catalyzes the synthesis of cardiolipin by transferring a phosphatidyl group from a second CDP-diacylglycerol to PG.

Steps:
1. NADH + Dihydroxyacetone phosphate + Hydrogen Ion => NAD + Glycerol 3-phosphate; catalysed by Glycerol-3-phosphate dehydrogenase [NAD(+)], cytoplasmic (gpdh-2)
2. Palmitoleyl-CoA + Glycerol 3-phosphate => Coenzyme A + LPA(16:1(9Z)/0:0); catalysed by Probable glycerol-3-phosphate acyltransferase, mitochondrial (acl-6)
3. Linoleoyl-CoA + LPA(16:1(9Z)/0:0) => Coenzyme A + PA(16:1(9Z)/18:2(9Z,12Z)); catalysed by Putative 1-acyl-sn-glycerol-3-phosphate acyltransferase acl-1 (acl-1)
4. Transport: PA(16:1(9Z)/18:2(9Z,12Z)) [Mitochondrial Outer Membrane] => PA(16:1(9Z)/18:2(9Z,12Z)) [Mitochondrial Inner Membrane]
5. PA(16:1(9Z)/18:2(9Z,12Z)) + Cytidine triphosphate => Pyrophosphate + CDP-DG(16:1(9Z)/18:2(9Z,12Z)); catalysed by Phosphatidate cytidylyltransferase (cdgs-1); EC 2.7.7.41
6. CDP-DG(16:1(9Z)/18:2(9Z,12Z)) + Glycerol 3-phosphate => Cytidine monophosphate + PGP(16:1(9Z)/18:2(9Z,12Z)); catalysed by CDP-diacylglycerol--glycerol-3-phosphate 3-phosphatidyltransferase (pgs-1); EC 2.7.8.5
7. Water + PGP(16:1(9Z)/18:2(9Z,12Z)) => PG(16:1(9Z)/18:2(9Z,12Z)) + Phosphate; catalysed by Uncharacterized protein (F13D11.3)
8. PG(16:1(9Z)/18:2(9Z,12Z)) + CDP-DG(20:0/20:4(5Z,8Z,11Z,14Z)) => Cytidine monophosphate + CL(16:1(9Z)/18:2(9Z,12Z)/20:0/20:4(5Z,8Z,11Z,14Z)); catalysed by Probable cardiolipin synthase (CMP-forming) (crls-1)

Linked pathways:
Glycolysis via Dihydroxyacetone phosphate

Proteins:
Probable glycerol-3-phosphate dehydrogenase 2 (gpdh-2, P34517); Probable cardiolipin synthase (CMP-forming) (crls-1, O01916); Uncharacterized protein (F13D11.3, Q19388); CDP-diacylglycerol--glycerol-3-phosphate 3-phosphatidyltransferase (pgs-1, Q9BL79); Phosphatidate cytidylyltransferase (cdgs-1, P53439); Putative 1-acyl-sn-glycerol-3-phosphate acyltransferase acl-1 (acl-1, Q93841); Probable glycerol-3-phosphate acyltransferase, mitochondrial (acl-6, Q22949)

Metabolites:
CDP-DG(16:1(9Z)/18:2(9Z,12Z)); CDP-DG(20:0/20:4(5Z,8Z,11Z,14Z)); CL(16:1(9Z)/18:2(9Z,12Z)/20:0/20:4(5Z,8Z,11Z,14Z)); Coenzyme A; Cytidine monophosphate; Cytidine triphosphate; Dihydroxyacetone phosphate; Glycerol 3-phosphate; Hydrogen Ion; LPA(16:1(9Z)/0:0); Linoleoyl-CoA; NAD; NADH; PA(16:1(9Z)/18:2(9Z,12Z)); PG(16:1(9Z)/18:2(9Z,12Z)); PGP(16:1(9Z)/18:2(9Z,12Z)); Palmitoleyl-CoA; Phosphate; Pyrophosphate; Water

References:
PMID 22409430, PMID 28978773, PMID 26121959, PMID 7906398, PMID 9851916, PMID 24449268